One subsystem of AGORA2 Helicobacter pylori N6, a genome-scale metabolic model of Helicobacter pylori N6, version 2.01: 21 reactions and 20 genes.
Reactions are grouped by the subsystem they have in other AGORA2 strains.

reaction | equation | compartment | EC | gene rule | PMID
Acetyl Coenzyme A Synthetase | Acetate + ATP + CoA -> Acetyl-CoA + AMP + Diphosphate | cytoplasm | 6.2.1.1 | HPN6_RS00335 or WP_001175482.1 | -
pyruvate dehydrogenase (dihydrolipoamide) reversible | S-Acetyldihydrolipoamide + CoA <-> Acetyl-CoA + dihydrolipoamide | cytoplasm | 2.3.1.12 | - | -
pyruvate dehydrogenase (dihydrolipoamide dehydrogenase) | dihydrolipoamide + NAD+ -> H+ + lipoamide + NADH | cytoplasm | 1.8.1.4 | - | -
pyruvate dehydrogenase (lipoamide) | H+ + lipoamide + Pyruvate -> S-Acetyldihydrolipoamide + CO2 | cytoplasm | 1.2.4.1 | - | -
alcohol dehydrogenase (ethanol) | Ethanol + NAD+ <-> Acetaldehyde + H+ + NADH | cytoplasm | 1.1.1.1, 1.1.1.71 | HPN6_RS03885 or HPN6_RS03885 | -
Enolase | D-Glycerate 2-phosphate <-> H2O + Phosphoenolpyruvate | cytoplasm | 4.2.1.11 | 102616.3.1306_3.peg | -
Fructose-Bisphosphate Aldolase | D-Fructose 1,6-bisphosphate <-> Dihydroxyacetone phosphate + Glyceraldehyde 3-phosphate | cytoplasm | 4.1.2.13 | 102616.3.1284_5.peg | -
Triose-Phosphate Isomerase | Dihydroxyacetone phosphate <-> Glyceraldehyde 3-phosphate | cytoplasm | 5.3.1.1 | 102616.3.1265_45.peg | -
Glyceraldehyde-3-Phosphate Dehydrogenase | Glyceraldehyde 3-phosphate + NAD+ + phosphate <-> 3-Phospho-D-glyceroyl phosphate + H+ + NADH | cytoplasm | 1.2.1.12, 1.2.1.59 | 102616.3.1343_11.peg or 102616.3.1376_11.peg | -
Diphosphoglyceromutase | 3-Phospho-D-glyceroyl phosphate <-> 2,3-bisphosphonato-D-glycerate(5-) + H+ | cytoplasm | 5.4.2.4 | HPN6_RS08130 | -
Phosphoglycerate Kinase | 3-Phospho-D-glycerate + ATP <-> 3-Phospho-D-glyceroyl phosphate + ADP | cytoplasm | 2.7.2.3 | 102616.3.1375_30.peg | -
Fructose-Bisphosphatase | D-Fructose 1,6-bisphosphate + H2O -> D-Fructose 6-phosphate + phosphate | cytoplasm | 3.1.3.11 | 102616.3.1055_8.peg | -
beta-D-Glucose 6-phosphate ketol-isomerase | beta-D-glucose 6-phosphate <-> D-Fructose 6-phosphate | cytoplasm | 5.3.1.9 | WP_000957572.1 or HPN6_RS01770 | -
Glucose-6-Phosphate Isomerase | D-Glucose 6-phosphate <-> D-Fructose 6-phosphate | cytoplasm | 5.3.1.9 | 102616.3.364_27.peg | -
Hexokinase (D-Glucose:ATP) | ATP + D-glucose -> ADP + D-Glucose 6-phosphate + H+ | cytoplasm | 2.7.1.1, 2.7.1.2 | WP_001126910.1 or HPN6_RS03890 | -
alpha-D-Glucose 6-phosphate ketol-isomerase | D-Glucose 6-phosphate <-> beta-D-glucose 6-phosphate | cytoplasm | 5.3.1.9 | HPN6_RS01770 or WP_000957572.1 | -
Phosphoglucomutase | D-Glucose 1-phosphate <-> D-Glucose 6-phosphate | cytoplasm | 5.4.2.2, 5.4.2.5, 5.4.2.8 | HPN6_RS08130 | -
ATPD-glucose 6-phosphotransferase | ATP + beta D-glucose -> ADP + beta-D-glucose 6-phosphate + H+ | cytoplasm | 2.7.1.1 | HPN6_RS03890 or WP_001126910.1 | -
Phosphofructokinase | ATP + D-Tagatose 6-phosphate -> ADP + H+ + D-Tagatose 1,6-biphosphate | cytoplasm | 2.7.1.11 | WP_001993994.1 | -
Phosphoglycerate Mutase | D-Glycerate 2-phosphate <-> 3-Phospho-D-glycerate | cytoplasm | 5.4.2.1, 5.4.2.11, 5.4.2.12 | 102616.3.266_34.peg | -
phosphoenolpyruvate synthase | ATP + H2O + Pyruvate -> AMP + 2 H+ + Phosphoenolpyruvate + phosphate | cytoplasm | 2.7.9.2 | WP_001269103.1 or HPN6_RS06620 | -

Subsystem: Glycolysis/gluconeogenesis